AGORA 1.03 Actinomyces georgiae DSM 6843: Aminosugar metabolism
Organism: Actinomyces georgiae DSM 6843
12 reactions and 13 genes.

reaction | equation | compartment | EC | gene rule | PMID
ACGAM2E: N-Acetylglucosamine 2-Epimerase | N-acetyl-D-glucosamine ⇌ N-acetyl-D-mannosamine | cytosol | 5.1.3.8 | g.207006.CDS.205 | -
UAG2EMA: UDP-N-acetyl-D-glucosamine 2-epimerase (Hydrolysis) | H2O + UDP-N-acetyl-alpha-D-glucosamine(2-) ⇌ N-acetyl-D-mannosamine + H+ + UDP | cytosol | 3.2.1.183, 5.1.3.14, 5.1.3.7 | g.207006.CDS.544 | -
AMANAPEr: N-acetylmannosamine 6-phosphate epimerase | N-acetyl-D-mannosamine 6-phosphate(2-) ⇌ N-acetyl-D-glucosamine 6-phosphate(2-) | cytosol | 5.1.3.9 | g.207006.CDS.1511 | -
AGDC: N-Acetylglucosamine-6-Phosphate Deacetylase | N-acetyl-D-glucosamine 6-phosphate(2-) + H2O → acetate + D-Glucosamine 6-phosphate | cytosol | 3.5.1.25 | g.207006.CDS.686 | -
G6PDA: Glucosamine-6-Phosphate Deaminase | D-Glucosamine 6-phosphate + H2O → D-Fructose 6-phosphate + Ammonium | cytosol | 3.5.99.6 | g.207006.CDS.805 or g.207006.CDS.1758 | -
GF6PTA: Glutamine-Fructose-6-Phosphate Transaminase | D-Fructose 6-phosphate + L-glutamine → D-Glucosamine 6-phosphate + L-glutamate(1-) | cytosol | 2.6.1.16 | g.207006.CDS.375 | -
UAGDP: UDP-N-Acetylglucosamine Diphosphorylase | N-Acetyl-D-glucosamine 1-phosphate + H+ + UTP → Diphosphate + UDP-N-acetyl-alpha-D-glucosamine(2-) | cytosol | 2.7.7.23 | (g.207006.CDS.860 and g.207006.CDS.860) or g.207006.CDS.1959 | -
UAG2E: UDP-N-acetylglucosamine 2-epimerase | UDP-N-acetyl-alpha-D-glucosamine(2-) ⇌ UDP-N-acetyl-D-mannosamine | cytosol | 5.1.3.14 | g.207006.CDS.544 | -
UACMAMAT: beta-1,4-N-acetylmannosaminyltransferase | UDP-N-acetyl-D-mannosamine + Undecaprenyl diphospho N-acetyl-glucosamine ⇌ N-Acetyl-beta-D-mannosaminyl-1,4-N-acetyl-D- glucosaminyldiphosphoundecaprenol + H+ + UDP | cytosol | - | unknown gene | -
UAG4E: UDP-N-Acetylglucosamine 4-Epimerase | UDP-N-acetyl-alpha-D-glucosamine(2-) ⇌ UDP-N-acetyl-D-galactosamine(2-) | cytosol | 5.1.3.2, 5.1.3.7 | g.207006.CDS.137 or g.207006.CDS.1120 | -
UAGCVT_r: UDP-N-acetylglucosamine 1-carboxyvinyltransferase (EC 2.5.1.7) | Phosphoenolpyruvate + UDP-N-acetyl-alpha-D-glucosamine(2-) ⇌ phosphate + UDP-N-acetyl-3-O-(1-carboxyvinyl)-D-glucosamine | cytosol | 2.5.1.7 | g.207006.CDS.171 | -
UDPGALM: UDPgalactopyranose mutase | UDP-D-galactose(2-) → UDP-D-galacto-1,4-furanose | cytosol | 5.4.99.9 | g.207006.CDS.337 | -

Genes: g.207006.CDS.205, g.207006.CDS.686, g.207006.CDS.1511, g.207006.CDS.805, g.207006.CDS.1758, g.207006.CDS.375, g.207006.CDS.544, g.207006.CDS.137, g.207006.CDS.1120, g.207006.CDS.171, g.207006.CDS.860, g.207006.CDS.1959, g.207006.CDS.337